TgondiiRH (maureencarey/paradigm): genome-scale metabolic model of an organism or community that the file does not name
File gf_TgondiiRH.xml in the GitHub repository maureencarey/paradigm.

The model has 690 reactions, 585 metabolites and 2 genes. Metabolites by compartment: cytosol 435, mitochondrion 103, extracellular space 43, extracellular 3, compartment p 1.
The model file names no subsystems; reactions are grouped by the subsystem or pathway that their identifiers have in BiGG, VMH, KEGG or MetaCyc, so a group may be only a fragment of its pathway.

Subsystems (reactions, genes):
- Exchange and demand reactions: 46, 0
- Glycerophospholipid metabolism: 38, 0
- Transport, Mitochondrial: 32, 0
- Transport, extracellular: 29, 0
- Cofactor and Prosthetic Group Biosynthesis: 23, 1
- Fatty acid oxidation: 23, 0
- Oxidative Phosphorylation: 21, 0
- Alternate Carbon Metabolism: 21, 0
- Transport: 20, 0
- Reactions with no subsystem: 19, 0
- Glycolysis / Gluconeogenesis: 18, 0
- R Group Synthesis: 18, 0
- Arginine and proline metabolism: 17, 0
- Nucleotide Salvage Pathway: 16, 0
- Cell Envelope Biosynthesis: 15, 0
- Citric Acid Cycle: 13, 0
- Fatty acid elongation: 13, 0
- Fatty Acid Metabolism: 13, 0
- Fatty acid synthesis: 13, 0
- Tyrosine, Tryptophan, and Phenylalanine Metabolism: 12, 0
- Pyruvate metabolism: 11, 0
- Folate Metabolism: 10, 0
- Membrane Metabolism: 10, 0
- Phosphoglycerolipid metabolism: 10, 0
- Carnitine shuttle: 10, 0
- Membrane Lipid Metabolism: 9, 0
- Transport, mitochondria: 8, 0
- Glycine and Serine Metabolism: 7, 0
- Energy Metabolism: 7, 0
- Threonine and Lysine Metabolism: 7, 0
- Pentose phosphate pathway: 6, 0
- Methylglyoxal Metabolism: 6, 0
- Fatty acid activation: 6, 0
- N-Glycan biosynthesis: 5, 0
- Alanine and Aspartate Metabolism: 5, 0
- Sphingolipid metabolism: 5, 0
- Nucleotides: 4, 1
- Wood Ljungadhl Pathway: 4, 0
- Lipids: 4, 0
- Pyrimidine catabolism: 4, 0
- Fatty acid elongation in mitochondria: 4, 0
- Cysteine Metabolism: 3, 1
- Terpenoid backbone biosynthesis: 3, 0
- Glutamate metabolism: 3, 0
- Anaplerotic Reactions: 3, 0
- Glycerolipid metabolism: 3, 0
- ROS Detoxification: 3, 0
- Sulfur metabolism: 3, 0
- Inositol phosphate metabolism: 3, 0
- Fatty Acid Degradation: 3, 0
- Urea cycle/amino group metabolism: 3, 0
- Glutathione metabolism: 3, 0
- Lysine metabolism: 3, 0
- Nitrogen metabolism: 3, 0
- Respiratory chain: 3, 0
- Cofactor and Prosthetic Group Metabolism: 2, 0
- Glycine, serine and threonine metabolism: 2, 0
- Central Metabolism: 2, 0
- Calvin cycle/Pentose phosphate pathway: 2, 0
- Transport, Inner Membrane: 2, 0
- Vitamin B6 metabolism: 2, 0
- Fructose and mannose metabolism: 2, 0
- Glycolysis/Gluconeogenesis/Entner-Doudoroff pathway: 2, 0
- 1 2 Propanediol Catabolism: 2, 0
- Glyoxylate and dicarboxylate metabolism: 2, 0
- Methionine and cysteine metabolism: 2, 0
- TCA cycle: 2, 0
- Amino acid metabolism: Cysteine and Methionine metabolism: 2, 0
- Glyoxylate Metabolism: 2, 0
- Vitamins & Cofactor Biosynthesis: 2, 0
- Photosynthesis/respiration: 2, 0
- Valine, leucine, and isoleucine metabolism: 2, 0
- Arginine and proline metabolism;Urea cycle and metabolism of amino groups: 2, 0
- Purine metabolism: 2, 0
- EICOSANOID METABOLISM: 2, 0
- CoA Catabolism: 2, 0
- Taurine and hypotaurine metabolism: 2, 0
- Intracellular demand: 1, 0
- Histidine metabolism: 1, 0
- Citrate cycle (TCA cycle): 1, 0
- Translation: 1, 0
- Purine and Pyrimidine Biosynthesis: 1, 0
- Glyoxylate cycle; TCA cycle; Dicarboxylate metabolism: 1, 0
- Glycolysis / Gluconeogenesis;Carbon fixation: 1, 0
- Glycine, serine, alanine, and threonine metabolism: 1, 0
- Cofactor biosynthesis: Regeneration: 1, 0
- Propanoate metabolism: 1, 0
- Butanoate metabolism: 1, 0
- Pantothenate and CoA biosynthesis: 1, 0
- Lipid Metabolism: 1, 0
- Inositol Metabolism: 1, 0
- Pyridoxine Metabolism: 1, 0
- Phosphate and sulfur: 1, 0
- SOB reactions: 1, 0
- Oxidoreduction of electron transfer metabolites: 1, 0
- Glyoxylate metabolism;Pyruvate metabolism: 1, 0
- Transport of unknown mechanism: 1, 0
- Amino Acid Metabolism: 1, 0
- NAD Metabolism: 1, 0
- Pyrimidine metabolism: 1, 0
- Nucleotide Metabolism: 1, 0
- Cofactor biosynthesis: Folate biosynthesis: 1, 0
- Redox Metabolism: 1, 0
- Lipopolysaccharide Biosynthesis / Recycling: 1, 0
- Starch and sucrose metabolism: 1, 0
- Hydrogen production: 1, 0
- Carbohydrates and related molecules: 1, 0
- Glycogen and sucrose metabolism: 1, 0
- Fatty acid biosynthesis: 1, 0
- Photorespiration/Glyoxylate Degredation: 1, 0
- Methionine Metabolism: 1, 0
- Amino acids and related molecules: 1, 0
- Amino acid metabolism: Alanine, Aspartate and Glutamate metabolism: 1, 0
- UREA CYCLE: 1, 0
- Fatty acid degradation, mitochondria: 1, 0
- Ascorbate and aldarate metabolism: 1, 0
- Vitamin C metabolism: 1, 0
- Pyruvate Met: 1, 0
- Vitamins and Cofactor Biosynthesis: 1, 0

Biomass reaction generic_biomass: 0.1364 L_Alanine + 0.1349 L_Arginine + 0.6245 L_Asparagine + 0.2994 L_Aspartate + 60.01 ATP + 0.0674 L_Cysteine + 0.1353 L_Glutamine + 0.3505 L_Glutamate + 0.1827 Glycine + 0.1063 L_Histidine + 0.3566 L_Isoleucine + 0.3405 L_Leucine + 0.5124 L_Lysine + 0.1019 L_Methionine + 0.1823 L_Phenylalanine + 0.1085 L_Proline + 0.3055 L_Serine + 0.2045 L_Threonine + 0.02095 L_Tryptophan + 0.1379 L_Tyrosine + 0.203 L_Valine => 59.81 ADP + biomass + 59.81 H+ + 59.806 Phosphate

Biomass reaction protein aggregate reaction for biomass: 0.1364 L Alanyl tRNA Ala + 0.1349 argtrna + 0.6245 asntrna + 0.2994 asptrna + 0.0674 L Cysteinyl tRNA Cys + 0.1 N Formylmethionyl tRNA + 0.1353 glntrna + 0.3505 L Glutamyl tRNA Glu + 0.1827 glytrna + 0.1063 L Histidyl tRNA His + 0.3566 L Isoleucyl tRNA Ile + 0.3405 L Leucyl tRNA Leu + 0.5124 lystrna + 0.1019 L Methionyl tRNA Met + 0.1823 phetrna + 0.1085 protrna + 0.3055 L Seryl tRNA Ser + 0.2045 L Threonyl tRNA Thr + 0.02095 trptrna + 0.1379 L Tyrosyl tRNA Tyr + 0.203 L Valyl tRNA Val => protein